One subsystem of AGORA2 Bacillus atrophaeus str Dugway, a genome-scale metabolic model of Bacillus atrophaeus str Dugway, version 2.01: 19 reactions and 19 genes.

1. ATP:2-deoxy-5-hydroxymethylcytidine-5-diphosphate phosphotransferase
   2-Deoxy-5-hydroxymethylcytidine-5-diphosphate + ATP <-> 2-Deoxy-5-hydroxymethylcytidine-5-triphosphate + ADP  (cytosol)
   Genes: ndk [WP_004429759.1]

2. dCTP aminohydrolase (dUMP-forming)
   dCTP + 2 Water -> dUMP + Ammonium + Diphosphate  (cytosol)
   Genes: WP_004429483.1 or BATR_RS06710

3. 5-Nucleotidase (dUMP), EC 3.1.3.5, 3.1.3.89
   dUMP + Water -> Deoxyuridine + hydrogenphosphate  (cytosol)
   Genes: BATR_RS11645

4. NAD dependent dihydoorotic acid dehydrogenase
   (S)-dihydroorotate + Nicotinamide adenine dinucleotide -> proton + Nicotinamide adenine dinucleotide - reduced + Orotate  (cytosol)
   Genes: 882453.3.2060_10.peg or 882453.3.2061_11.peg

5. Dihydropyrimidinase (5, 6-Dihydrouracil), EC 3.5.2.2
   5,6-dihydrouracil + Water -> N-carbamoyl-beta-alaninate + proton  (cytosol)
   Genes: BATR_RS04890 or BATR_RS05000 or BATR_RS05190

6. DUTP Diphosphatase, EC 3.6.1.-, 3.6.1.23, 3.6.1.9
   dUTP + Water -> dUMP + proton + Diphosphate  (cytosol)
   Genes: BATR_RS20060 or (AAHT65_RS04095 [WP_003326596.1] or WP_013390637.1 or BATR_RS00225)

7. 5-Nucleotidase (UMP), EC 3.1.3.5
   Water + UMP -> hydrogenphosphate + Uridine  (cytosol)
   Genes: BATR_RS11645

8. Pyrimidine-Nucleoside Phosphorylase (Uracil), EC 2.4.2.2, 2.4.2.3
   hydrogenphosphate + Uridine <-> alpha-D-Ribose 1-phosphate + uracil  (cytosol)
   Genes: WP_003326239.1 or BATR_RS02760

9. pyrimidine nucleoside phosphorylase cytosine, EC 2.4.2.2
   cytosine + alpha-D-Ribose 1-phosphate <-> Cytidine + hydrogenphosphate  (cytosol)
   Genes: WP_003326239.1 or BATR_RS02760

10. Cytidine Deaminase, EC 3.5.4.5
   Cytidine + Water + proton -> Ammonium + Uridine  (cytosol)
   Genes: WP_004429483.1 or BATR_RS06710

11. 5-Nucleotidase (CMP), EC 3.1.3.5, 3.1.3.91
   CMP + Water -> Cytidine + hydrogenphosphate  (cytosol)
   Genes: BATR_RS11645

12. 5-Nucleotidase (dTMP), EC 3.1.3.35, 3.1.3.5, 3.1.3.89
   dTMP + Water -> hydrogenphosphate + Thymidine  (cytosol)
   Genes: BATR_RS11645

13. 5, 6-Dihydrouracil:NAD+ Oxidoreductase, EC 1.3.1.1
   5,6-dihydrouracil + Nicotinamide adenine dinucleotide -> proton + Nicotinamide adenine dinucleotide - reduced + uracil  (cytosol)
   Genes: BATR_RS17635 or WP_004429778.1

14. 5, 6-Dihydrothymine:NAD+ Oxidoreductase, EC 1.3.1.1
   proton + Nicotinamide adenine dinucleotide - reduced + Thymine -> 5,6-dihydrothymine + Nicotinamide adenine dinucleotide  (cytosol)
   Genes: WP_004429778.1 or BATR_RS17635

15. Dihydropyrimidinase (Dihydrothymine), EC 3.5.2.2
   5,6-dihydrothymine + Water -> 3-Ureidoisobutyrate + proton  (cytosol)
   Genes: BATR_RS05000 or BATR_RS04890 or BATR_RS05190

16. dCMP deaminase irreversible
   dCMP + Water + proton -> dUMP + Ammonium  (cytosol)
   Genes: BATR_RS06855

17. Deoxycytidine Deaminase, EC 3.5.4.5
   Deoxycytidine + Water + proton -> Deoxyuridine + Ammonium  (cytosol)
   Genes: BATR_RS06710 or WP_004429483.1

18. 5-Nucleotidase (dCMP), EC 3.1.3.5, 3.1.3.89
   dCMP + Water -> Deoxycytidine + hydrogenphosphate  (cytosol)
   Genes: BATR_RS11645

19. ATP:Deoxycitidine 5-Phosphotransferase, EC 2.7.1.74
   ATP + Deoxycytidine -> ADP + dCMP + proton  (cytosol)
   Genes: dck [WP_003328099.1]

Genes: ndk, WP_004429483.1, BATR_RS06710, BATR_RS06855, 882453.3.2060_10.peg, 882453.3.2061_11.peg, BATR_RS04890, BATR_RS05000, BATR_RS05190, BATR_RS20060, AAHT65_RS04095, WP_013390637.1, BATR_RS00225, BATR_RS11645, WP_003326239.1, BATR_RS02760, BATR_RS17635, WP_004429778.1, dck

Subsystem: Pyrimidine catabolism